Naphthalene degradation in Bacillus cereus (strain AH820)
Subsystem of Path2Models BMID000000140499, a genome-scale metabolic model of Bacillus cereus (strain AH820). It holds 4 reactions and 8 genes.
The model assigns no subsystems; reactions are grouped by the KEGG pathway of their KEGG reaction, so a group may be only a fragment of its pathway. Arrows are two-way because the pipeline did not curate directions.

1. R07881 (MNXR60548_i), EC 2.8.3.-
   H2O + 2-Naphthoyl-CoA ⇌ 2 H(+) + CoA + 2-naphthoate  (intracellular)
   Genes: BCAH820_1900

2. 1-hydroxymethylnaphthalene:NAD+ oxidoreductase (MNXR16994_i), EC 1.1.1.1
   H(+) + NADH(2-) + 1-naphthaldehyde ⇌ (1-naphthyl)methanol + NAD(+)  (intracellular)
   Genes: BCAH820_2293 or BCAH820_2606 or BCAH820_3133 or BCAH820_3522 or BCAH820_4451 or BCAH820_B0169

3. (2-naphthyl)methanol:NAD+ oxidoreductase (MNXR12173_i), EC 1.1.1.1, 1.1.1.90
   H(+) + NADH(2-) + 2-naphthaldehyde ⇌ (2-naphthyl)methanol + NAD(+)  (intracellular)
   Genes: BCAH820_2293 or BCAH820_2606 or BCAH820_3133 or BCAH820_3522 or BCAH820_4451 or BCAH820_B0169

4. 2-hydroxy-2H-chromene-2-carboxylate---(3E)-4-(2-hydroxyphenyl)-2-oxobut-3-enoate isomerase (MNXR9061_i), EC 5.99.1.4
   2-hydroxychromene-2-carboxylate ⇌ (3E)-4-(2-hydroxyphenyl)-2-oxobut-3-enoate  (intracellular)
   Genes: MetaCyc_GHSL_1968_MONOMER